acetate and ATP formation from acetyl-CoA I in an organism or community that the file does not name
Subsystem of GCA_001077535.2 (dienerlab/2026_strain_course), a genome-scale metabolic model of an organism or community that the file does not name. It holds 3 reactions and 3 genes.

reaction | equation | compartment | EC | gene rule | PMID
rxn00173_c0: acetyl-CoA:phosphate acetyltransferase | Phosphate + Acetyl-CoA <-> CoA + Acetylphosphate | cytosol | 2.3.1.8 | CP011968_1_121 | -
rxn00225_c0: ATP:acetate phosphotransferase | ATP + Acetate <-> ADP + Acetylphosphate | cytosol | 2.7.2.1 | CP011968_1_1121 or CP011968_1_1862 | -
rxn00985_c0: ATP:propanoate phosphotransferase | ATP + Propionate <-> ADP + Propionyl phosphate | cytosol | 2.7.2.15, 2.7.2.1 | CP011968_1_1121 or CP011968_1_1862 | -

Genes: CP011968_1_121, CP011968_1_1121, CP011968_1_1862